Tryptophan metabolism in Methyloversatilis universalis Fam50001
Subsystem of AGORA 1.03 Methyloversatilis universalis Fam50001, a genome-scale metabolic model of Methyloversatilis universalis Fam50001. It holds 12 reactions and 15 genes.

- 5-hydroxy-L-tryptophan + H+ → CO2 + serotonin(1+) in the cytosol. 5-Hydroxy-L-Tryptophan Decarboxy-Lyase (EC 4.1.1.28), encoded by g.216519.CDS.1659 or g.216519.CDS.2873.
- 5-hydroxykynurenine + H+ → 5-Hydroxykynurenamine + CO2 in the cytosol. 5-Hydroxykynurenamine Decarboxy-Lyase (EC 4.1.1.28), encoded by g.216519.CDS.1659 or g.216519.CDS.2873.
- 2 Acetyl-CoA ⇌ Acetoacetyl-CoA + CoA in the cytosol. Acetyl Coenzyme A C-Acetyltransferase (EC 2.3.1.9), encoded by (g.216519.CDS.3625 or g.216519.CDS.810 or g.216519.CDS.3458) or (g.216519.CDS.810 or g.216519.CDS.1487 or g.216519.CDS.3625 or g.216519.CDS.3458).
- chorismate + L-glutamine → anthranilate + L-glutamate(1-) + H+ + pyruvate in the cytosol. anthranilate synthase (EC 4.1.3.27), encoded by g.216519.CDS.303 and (g.216519.CDS.226 or g.216519.CDS.1664).
- anthranilate + 5-Phospho-alpha-D-ribose 1-diphosphate → Diphosphate + N-(5-Phospho-D-ribosyl)anthranilate in the cytosol. anthranilate phosphoribosyltransferase (EC 2.4.2.18), encoded by g.216519.CDS.402.
- N-(5-Phospho-D-ribosyl)anthranilate ⇌ 1-(2-Carboxyphenylamino)-1-deoxy-D-ribulose 5-phosphate in the cytosol. phosphoribosylanthranilate isomerase (EC 5.3.1.24), encoded by g.216519.CDS.36.
- 1-(2-Carboxyphenylamino)-1-deoxy-D-ribulose 5-phosphate + H+ → C-(3-Indolyl)-glycerol 3-phosphate + CO2 + H2O in the cytosol. indole-3-glycerol-phosphate synthase (EC 4.1.1.48), encoded by g.216519.CDS.591.
- C-(3-Indolyl)-glycerol 3-phosphate + L-serine → Glyceraldehyde 3-phosphate + H2O + L-tryptophan in the cytosol. tryptophan synthase (indoleglycerol phosphate) (EC 4.2.1.20), encoded by (g.216519.CDS.967 and g.216519.CDS.466) or g.216519.CDS.3656.
- H+ + L-tryptophan → CO2 + tryptaminium in the cytosol. L-Tryptophan Decarboxy-Lyase (EC 4.1.1.28), encoded by g.216519.CDS.2873 or g.216519.CDS.1659.
- C-(3-Indolyl)-glycerol 3-phosphate → Glyceraldehyde 3-phosphate + Indole in the cytosol. tryptophan synthase (indoleglycerol phosphate) (EC 4.1.2.8, 4.2.1.20), encoded by (g.216519.CDS.466 and g.216519.CDS.967) or g.216519.CDS.3656.
- Indole + L-serine → H2O + L-tryptophan in the cytosol. tryptophan synthase (indole) (EC 4.2.1.122, 4.2.1.20), encoded by (g.216519.CDS.967 and g.216519.CDS.466) or g.216519.CDS.3656.
- chorismate + Ammonium → anthranilate + H2O + H+ + pyruvate in the cytosol. anthranilate synthase 2 (EC 4.1.3.27), encoded by g.216519.CDS.303 and (g.216519.CDS.226 or g.216519.CDS.1664).

Genes: g.216519.CDS.1659, g.216519.CDS.2873, g.216519.CDS.3625, g.216519.CDS.810, g.216519.CDS.3458, g.216519.CDS.1487, g.216519.CDS.402, g.216519.CDS.303, g.216519.CDS.226, g.216519.CDS.1664, g.216519.CDS.591, g.216519.CDS.36, g.216519.CDS.967, g.216519.CDS.466, g.216519.CDS.3656